Phenylalanine metabolism in Saccharomyces cerevisiae S288C
Subsystem of The Consensus Genome-Scale Metabolic Model of Yeast (hongzhonglu/digital_cell_course), a genome-scale metabolic model of Saccharomyces cerevisiae S288C. It holds 7 reactions and 11 genes.

reaction | equation | compartment | EC | gene rule | PMID
aldehyde dehydrogenase (2-phenylethanol, NAD) | H+ + NADH + phenylacetaldehyde → 2-phenylethanol + NAD | cytoplasm | 1.1.1.-, 1.1.1.1, 1.1.1.284 | ADH5 [YBR145W] or SFA1 [YDL168W] or ADH1 [YOL086C] | 12702265
aldehyde dehydrogenase (2-phenylethanol, NAD) | H+ + NADH + phenylacetaldehyde → 2-phenylethanol + NAD | mitochondrion | 1.1.1.1 | ADH4 [YGL256W] or ADH3 [YMR083W] | 12499363
aldehyde dehydrogenase (2-phenylethanol, NADP) | H+ + NADPH + phenylacetaldehyde → 2-phenylethanol + NADP(+) | cytoplasm | 1.1.1.2 | ADH7 [YCR105W] or ADH6 [YMR318C] | 11742541, 12423374
aldehyde dehydrogenase (phenylacetaldehyde, NAD) | H2O + NAD + phenylacetaldehyde → 2 H+ + NADH + phenylacetic acid | cytoplasm | 1.2.1.3 | ALD3 [YMR169C] or ALD2 [YMR170C] | 8801420
R06790 | H+ + phenylacetic acid → 4-hydroxyphenyl acetate | cytoplasm | - | - | -
D-amino-acid N-acetyltransferase HPA3 (DNT) (EC 2.3.1.36) (EC 2.3.1.48) (Histone and other protein acetyltransferase 3) | acetyl-CoA + [protein]-L-lysine ⇌ CoA + H+ + [protein]-N(6)-acetyl-L-lysine | cytoplasm | 2.3.1.36, 2.3.1.48 | HPA3 [YEL066W] | -
D-phenylalanine N-acetyltransferase | acetyl-CoA + D-phenylalanine → CoA + N-acetyl-D-phenylalanine | cytoplasm | 2.3.1.36 | HPA3 [YEL066W] or HPA2 [YPR193C] | -

Genes: ADH5, SFA1, ADH1, ADH4, ADH3, ADH7, ADH6, ALD3, ALD2, HPA3, HPA2